Transport in Saccharomyces cerevisiae S288C (part 14 of 40)
Subsystem of modelSCE_PHO (edkerk/pcSecYeastSpecies), a genome-scale metabolic model of Saccharomyces cerevisiae S288C. It holds 9745 reactions and 290 genes.
The model file names no subsystems; reactions are grouped by the subsystem or pathway that their identifiers have in BiGG, VMH, KEGG or MetaCyc, so a group may be only a fragment of its pathway.

3441. r_0749_1_complex_formation
   YBR036C_folding [endoplasmic reticulum membrane] + YBR161W_folding [vacuolar membrane] -> r_0749_1_complex [cytoplasm]

3442. r_0749_2_complex_formation
   YBR036C_folding [endoplasmic reticulum membrane] + YPL057C_folding [Golgi membrane] -> r_0749_2_complex [cytoplasm]

3443. r_0750_1_complex_formation
   YBR036C_folding [endoplasmic reticulum membrane] + YBR161W_folding [vacuolar membrane] -> r_0750_1_complex [cytoplasm]

3444. r_0750_2_complex_formation
   YBR036C_folding [endoplasmic reticulum membrane] + YPL057C_folding [Golgi membrane] -> r_0750_2_complex [cytoplasm]

3445. r_0751_1_complex_formation
   YBR036C_folding [endoplasmic reticulum membrane] + YBR161W_folding [vacuolar membrane] -> r_0751_1_complex [cytoplasm]

3446. r_0751_2_complex_formation
   YBR036C_folding [endoplasmic reticulum membrane] + YPL057C_folding [Golgi membrane] -> r_0751_2_complex [cytoplasm]

3447. r_0752_1_complex_formation
   YBR036C_folding [endoplasmic reticulum membrane] + YBR161W_folding [vacuolar membrane] -> r_0752_1_complex [cytoplasm]

3448. r_0752_2_complex_formation
   YBR036C_folding [endoplasmic reticulum membrane] + YPL057C_folding [Golgi membrane] -> r_0752_2_complex [cytoplasm]

3449. r_0753_1_complex_formation
   YBR036C_folding [endoplasmic reticulum membrane] + YBR161W_folding [vacuolar membrane] -> r_0753_1_complex [cytoplasm]

3450. r_0753_2_complex_formation
   YBR036C_folding [endoplasmic reticulum membrane] + YPL057C_folding [Golgi membrane] -> r_0753_2_complex [cytoplasm]

3451. r_0754_1_complex_formation
   YBR036C_folding [endoplasmic reticulum membrane] + YBR161W_folding [vacuolar membrane] -> r_0754_1_complex [cytoplasm]

3452. r_0754_2_complex_formation
   YBR036C_folding [endoplasmic reticulum membrane] + YPL057C_folding [Golgi membrane] -> r_0754_2_complex [cytoplasm]

3453. r_0755_1_complex_formation
   YBR036C_folding [endoplasmic reticulum membrane] + YBR161W_folding [vacuolar membrane] -> r_0755_1_complex [cytoplasm]

3454. r_0755_2_complex_formation
   YBR036C_folding [endoplasmic reticulum membrane] + YPL057C_folding [Golgi membrane] -> r_0755_2_complex [cytoplasm]

3455. r_0756_1_complex_formation
   YBR036C_folding [endoplasmic reticulum membrane] + YBR161W_folding [vacuolar membrane] -> r_0756_1_complex [cytoplasm]

3456. r_0756_2_complex_formation
   YBR036C_folding [endoplasmic reticulum membrane] + YPL057C_folding [Golgi membrane] -> r_0756_2_complex [cytoplasm]

3457. YBR038W_Post_translation_PSTA_sec_BIP_NEFS_complex
   24 H2O [cytoplasm] + 24 ATP [cytoplasm] + YBR038W_translocate_3 [cytoplasm] -> 24 H+ [cytoplasm] + 24 phosphate [cytoplasm] + 24 ADP [cytoplasm] + YBR038W [endoplasmic reticulum]

3458. YBR038W_M9_Survaliancecplx formation of misfoled protein_Yos9p_Hrd1p_Hrd3p
   8 Ubiquitin_for_Transfer [cytoplasm] + YBR038W_M9_misf_G5 [endoplasmic reticulum] -> 8 Ubiquitin [cytoplasm] + YBR038W_M9_misf_G6 [cytoplasm]

3459. YBR038W M9 ERAD sec Dsk2p Rad23p Png1p Uba1p complex
   YBR038W_M9_misf_G6 [cytoplasm] -> 6 N-acetyl-alpha-D-glucosamine 1-phosphate [cytoplasm] + 21 D-mannose [endoplasmic reticulum] + YBR038W_misfolding [cytoplasm]

3460. YBR038W_M8_COPII_common_ERGLA_Sec12p_Sar1p_Sec23p_Sec24p_Erv29p COPII formation
   YBR038W_M8_COP_coated [endoplasmic reticulum] -> YBR038W_M8_COP_coated [cytoplasm]

3461. YBR038W_M8_COPII_common_ERGLA_Ypt1p_Uso1p_bug1p_Bet3p_Bet5p_Trs20p_Trs23p_Trs31p_Trs33p COPII fusion
   H2O [cytoplasm] + GTP [cytoplasm] + YBR038W_M8_COP_coated [cytoplasm] -> H+ [cytoplasm] + phosphate [cytoplasm] + GDP [cytoplasm] + YBR038W_M8 [Golgi]

3462. YBR038W M8 GNG G4 mature LDSV Arf1p Sec3p Sec5p Sec6p Sec8p Sec10p Sec15p Exo70p Exo84p Sec4p Chc1p Clc1p
   H2O [cytoplasm] + GTP [cytoplasm] + YBR038W_M8_GNG_G4_mature [Golgi] -> H+ [cytoplasm] + phosphate [cytoplasm] + GDP [cytoplasm] + YBR038W_folding [cell envelope]

3463. r_0272_2_complex_formation
   YBR038W_folding [cell envelope] -> r_0272_2_complex [cytoplasm]

3464. Importing YBR039W into m
   YBR039W_peptide [cytoplasm] -> YBR039W_peptide [mitochondrion]

3465. export YBR039W subunit from m
   YBR039W_subunit [mitochondrion] -> YBR039W_subunit [cytoplasm]

3466. YBR041W Signal peptidase
   H2O [cytoplasm] + YBR041W_translocate_3 [cytoplasm] -> YBR041W [endoplasmic reticulum] + YBR041W_sp [endoplasmic reticulum]

3467. YBR041W_export sp to cytosol
   YBR041W_sp [endoplasmic reticulum] -> YBR041W_sp [cytoplasm]

3468. YBR041W_M9_Survaliancecplx formation of misfoled protein_Yos9p_Hrd1p_Hrd3p
   8 Ubiquitin_for_Transfer [cytoplasm] + YBR041W_M9_misf_G5 [endoplasmic reticulum] -> 8 Ubiquitin [cytoplasm] + YBR041W_M9_misf_G6 [cytoplasm]

3469. YBR041W M9 ERAD sec Dsk2p Rad23p Png1p Uba1p complex
   YBR041W_M9_misf_G6 [cytoplasm] -> 8 N-acetyl-alpha-D-glucosamine 1-phosphate [cytoplasm] + 28 D-mannose [endoplasmic reticulum] + YBR041W_misfolding [cytoplasm]

3470. YBR041W_M8_COPII_common_ERGLA_Sec12p_Sar1p_Sec23p_Sec24p_Erv29p COPII formation
   YBR041W_M8_COP_coated [endoplasmic reticulum] -> YBR041W_M8_COP_coated [cytoplasm]

3471. YBR041W_M8_COPII_common_ERGLA_Ypt1p_Uso1p_bug1p_Bet3p_Bet5p_Trs20p_Trs23p_Trs31p_Trs33p COPII fusion
   H2O [cytoplasm] + GTP [cytoplasm] + YBR041W_M8_COP_coated [cytoplasm] -> H+ [cytoplasm] + phosphate [cytoplasm] + GDP [cytoplasm] + YBR041W_M8 [Golgi]

3472. YBR041W M8 GNG G4 mature LDSV Arf1p Sec3p Sec5p Sec6p Sec8p Sec10p Sec15p Exo70p Exo84p Sec4p Chc1p Clc1p
   H2O [cytoplasm] + GTP [cytoplasm] + YBR041W_M8_GNG_G4_mature [Golgi] -> H+ [cytoplasm] + phosphate [cytoplasm] + GDP [cytoplasm] + YBR041W_folding [cell envelope]

3473. r_2213_fwd_complex_formation
   YBR041W_folding [cell envelope] -> r_2213_fwd_complex [cytoplasm]

3474. r_2213_rvs_complex_formation
   YBR041W_folding [cell envelope] -> r_2213_rvs_complex [cytoplasm]

3475. r_2214_fwd_complex_formation
   YBR041W_folding [cell envelope] -> r_2214_fwd_complex [cytoplasm]

3476. r_2214_rvs_complex_formation
   YBR041W_folding [cell envelope] -> r_2214_rvs_complex [cytoplasm]

3477. r_2215_fwd_complex_formation
   YBR041W_folding [cell envelope] -> r_2215_fwd_complex [cytoplasm]

3478. r_2215_rvs_complex_formation
   YBR041W_folding [cell envelope] -> r_2215_rvs_complex [cytoplasm]

3479. r_2216_fwd_complex_formation
   YBR041W_folding [cell envelope] -> r_2216_fwd_complex [cytoplasm]

3480. r_2216_rvs_complex_formation
   YBR041W_folding [cell envelope] -> r_2216_rvs_complex [cytoplasm]

3481. r_2217_fwd_complex_formation
   YBR041W_folding [cell envelope] -> r_2217_fwd_complex [cytoplasm]

3482. r_2217_rvs_complex_formation
   YBR041W_folding [cell envelope] -> r_2217_rvs_complex [cytoplasm]

3483. r_2218_fwd_complex_formation
   YBR041W_folding [cell envelope] -> r_2218_fwd_complex [cytoplasm]

3484. r_2218_rvs_complex_formation
   YBR041W_folding [cell envelope] -> r_2218_rvs_complex [cytoplasm]

3485. Importing YBR042C into lp
   YBR042C_peptide [cytoplasm] -> YBR042C_peptide [lipid particle]

3486. export YBR042C subunit from lp
   YBR042C_subunit [lipid particle] -> YBR042C_subunit [cytoplasm]

3487. Importing YBR046C into n
   YBR046C_peptide [cytoplasm] -> YBR046C_peptide [nucleus]

3488. export YBR046C subunit from n
   YBR046C_subunit [nucleus] -> YBR046C_subunit [cytoplasm]

3489. YBR058C_A_Post_translation_PSTA_sec_BIP_NEFS_complex
   2 H2O [cytoplasm] + 2 ATP [cytoplasm] + YBR058C_A_translocate_3 [cytoplasm] -> 2 H+ [cytoplasm] + 2 phosphate [cytoplasm] + 2 ADP [cytoplasm] + YBR058C_A [endoplasmic reticulum]

3490. YBR058C_A_ERADM_sec_Sbh1p_Sss1p_Ssh1p_Cdc48p_Ubx2p_Ufd1p_Npl4p_complex
   8 Ubiquitin_for_Transfer [cytoplasm] + YBR058C_A_misf_G5 [endoplasmic reticulum] -> 8 Ubiquitin [cytoplasm] + YBR058C_A_misf_G6 [cytoplasm]

3491. YBR058C_A_COPII_common_ERGLA_Sec12p_Sar1p_Sec23p_Sec24p_Erv29p COPII formation
   YBR058C_A_COP_coated [endoplasmic reticulum] -> YBR058C_A_COP_coated [cytoplasm]

3492. YBR058C_A_COPII_common_ERGLA_Ypt1p_Uso1p_bug1p_Bet3p_Bet5p_Trs20p_Trs23p_Trs31p_Trs33p COPII fusion
   H2O [cytoplasm] + GTP [cytoplasm] + YBR058C_A_COP_coated [cytoplasm] -> H+ [cytoplasm] + phosphate [cytoplasm] + GDP [cytoplasm] + YBR058C_A [Golgi]

3493. YBR058C A mature GLER COPI formation Arf1p Gea1p Gea2p Rer1p Erd2p Cop1p Sec26p Sec27p Sec21p Ret2p Sec28p Ret3p
   2 H2O [cytoplasm] + 2 GTP [cytoplasm] + YBR058C_A_mature [Golgi] -> 2 H+ [cytoplasm] + 2 phosphate [cytoplasm] + 2 GDP [cytoplasm] + YBR058C_A_mature_COPI_G1 [cytoplasm]

3494. YBR058C A mature GLER COPI uncoating and fission Rer1p Ret2p Cop1p Sec27p Sec21p Bet1p
   YBR058C_A_mature_COPI_G1 [cytoplasm] -> YBR058C_A_mature [endoplasmic reticulum]

3495. YBR058C_A_mature_GLER3_final demand
   YBR058C_A_mature [endoplasmic reticulum] -> YBR058C_A_folding [endoplasmic reticulum membrane]

3496. r_0993_1_complex_formation
   YBR058C_A_folding [endoplasmic reticulum membrane] + YDR062W_folding [endoplasmic reticulum membrane] + YMR296C_folding [endoplasmic reticulum membrane] -> r_0993_1_complex [cytoplasm]

3497. YBR068C_Post_translation_PSTA_sec_BIP_NEFS_complex
   15 H2O [cytoplasm] + 15 ATP [cytoplasm] + YBR068C_translocate_3 [cytoplasm] -> 15 H+ [cytoplasm] + 15 phosphate [cytoplasm] + 15 ADP [cytoplasm] + YBR068C [endoplasmic reticulum]

3498. YBR068C_Survaliancecplx formation of misfoled protein_Yos9p_Hrd1p_Hrd3p
   8 Ubiquitin_for_Transfer [cytoplasm] + YBR068C_misf_G5 [endoplasmic reticulum] -> 8 Ubiquitin [cytoplasm] + YBR068C_misf_G6 [cytoplasm]

3499. YBR068C_COPII_common_ERGLA_Sec12p_Sar1p_Sec23p_Sec24p_Erv29p COPII formation
   YBR068C_COP_coated [endoplasmic reticulum] -> YBR068C_COP_coated [cytoplasm]

3500. YBR068C_COPII_common_ERGLA_Ypt1p_Uso1p_bug1p_Bet3p_Bet5p_Trs20p_Trs23p_Trs31p_Trs33p COPII fusion
   H2O [cytoplasm] + GTP [cytoplasm] + YBR068C_COP_coated [cytoplasm] -> H+ [cytoplasm] + phosphate [cytoplasm] + GDP [cytoplasm] + YBR068C [Golgi]

3501. YBR068C mature LDSV Arf1p Sec3p Sec5p Sec6p Sec8p Sec10p Sec15p Exo70p Exo84p Sec4p Chc1p Clc1p
   H2O [cytoplasm] + GTP [cytoplasm] + YBR068C_mature [Golgi] -> H+ [cytoplasm] + phosphate [cytoplasm] + GDP [cytoplasm] + YBR068C_folding [cell envelope]

3502. r_1183_1_fwd_complex_formation
   YBR068C_folding [cell envelope] -> r_1183_1_fwd_complex [cytoplasm]

3503. r_1183_1_rvs_complex_formation
   YBR068C_folding [cell envelope] -> r_1183_1_rvs_complex [cytoplasm]

3504. r_1192_1_fwd_complex_formation
   YBR068C_folding [cell envelope] -> r_1192_1_fwd_complex [cytoplasm]

3505. r_1192_1_rvs_complex_formation
   YBR068C_folding [cell envelope] -> r_1192_1_rvs_complex [cytoplasm]

3506. r_1205_1_fwd_complex_formation
   YBR068C_folding [cell envelope] -> r_1205_1_fwd_complex [cytoplasm]

3507. r_1205_1_rvs_complex_formation
   YBR068C_folding [cell envelope] -> r_1205_1_rvs_complex [cytoplasm]

3508. r_1211_1_fwd_complex_formation
   YBR068C_folding [cell envelope] -> r_1211_1_fwd_complex [cytoplasm]

3509. r_1211_1_rvs_complex_formation
   YBR068C_folding [cell envelope] -> r_1211_1_rvs_complex [cytoplasm]

3510. r_1214_1_fwd_complex_formation
   YBR068C_folding [cell envelope] -> r_1214_1_fwd_complex [cytoplasm]

3511. r_1214_1_rvs_complex_formation
   YBR068C_folding [cell envelope] -> r_1214_1_rvs_complex [cytoplasm]

3512. r_1215_1_fwd_complex_formation
   YBR068C_folding [cell envelope] -> r_1215_1_fwd_complex [cytoplasm]

3513. r_1215_1_rvs_complex_formation
   YBR068C_folding [cell envelope] -> r_1215_1_rvs_complex [cytoplasm]

3514. r_1219_1_fwd_complex_formation
   YBR068C_folding [cell envelope] -> r_1219_1_fwd_complex [cytoplasm]

3515. r_1219_1_rvs_complex_formation
   YBR068C_folding [cell envelope] -> r_1219_1_rvs_complex [cytoplasm]

3516. r_1223_1_fwd_complex_formation
   YBR068C_folding [cell envelope] -> r_1223_1_fwd_complex [cytoplasm]

3517. r_1223_1_rvs_complex_formation
   YBR068C_folding [cell envelope] -> r_1223_1_rvs_complex [cytoplasm]

3518. r_1224_1_fwd_complex_formation
   YBR068C_folding [cell envelope] -> r_1224_1_fwd_complex [cytoplasm]

3519. r_1224_1_rvs_complex_formation
   YBR068C_folding [cell envelope] -> r_1224_1_rvs_complex [cytoplasm]

3520. YBR069C_Post_translation_PSTA_sec_BIP_NEFS_complex
   16 H2O [cytoplasm] + 16 ATP [cytoplasm] + YBR069C_translocate_3 [cytoplasm] -> 16 H+ [cytoplasm] + 16 phosphate [cytoplasm] + 16 ADP [cytoplasm] + YBR069C [endoplasmic reticulum]

3521. YBR069C_Survaliancecplx formation of misfoled protein_Yos9p_Hrd1p_Hrd3p
   8 Ubiquitin_for_Transfer [cytoplasm] + YBR069C_misf_G5 [endoplasmic reticulum] -> 8 Ubiquitin [cytoplasm] + YBR069C_misf_G6 [cytoplasm]

3522. YBR069C_COPII_common_ERGLA_Sec12p_Sar1p_Sec23p_Sec24p_Erv29p COPII formation
   YBR069C_COP_coated [endoplasmic reticulum] -> YBR069C_COP_coated [cytoplasm]

3523. YBR069C_COPII_common_ERGLA_Ypt1p_Uso1p_bug1p_Bet3p_Bet5p_Trs20p_Trs23p_Trs31p_Trs33p COPII fusion
   H2O [cytoplasm] + GTP [cytoplasm] + YBR069C_COP_coated [cytoplasm] -> H+ [cytoplasm] + phosphate [cytoplasm] + GDP [cytoplasm] + YBR069C [Golgi]

3524. YBR069C mature LDSV Arf1p Sec3p Sec5p Sec6p Sec8p Sec10p Sec15p Exo70p Exo84p Sec4p Chc1p Clc1p
   H2O [cytoplasm] + GTP [cytoplasm] + YBR069C_mature [Golgi] -> H+ [cytoplasm] + phosphate [cytoplasm] + GDP [cytoplasm] + YBR069C_folding [cell envelope]

3525. r_1192_2_fwd_complex_formation
   YBR069C_folding [cell envelope] -> r_1192_2_fwd_complex [cytoplasm]

3526. r_1192_2_rvs_complex_formation
   YBR069C_folding [cell envelope] -> r_1192_2_rvs_complex [cytoplasm]

3527. r_1201_1_fwd_complex_formation
   YBR069C_folding [cell envelope] -> r_1201_1_fwd_complex [cytoplasm]

3528. r_1201_1_rvs_complex_formation
   YBR069C_folding [cell envelope] -> r_1201_1_rvs_complex [cytoplasm]

3529. r_1205_2_fwd_complex_formation
   YBR069C_folding [cell envelope] -> r_1205_2_fwd_complex [cytoplasm]

3530. r_1205_2_rvs_complex_formation
   YBR069C_folding [cell envelope] -> r_1205_2_rvs_complex [cytoplasm]

3531. r_1211_2_fwd_complex_formation
   YBR069C_folding [cell envelope] -> r_1211_2_fwd_complex [cytoplasm]

3532. r_1211_2_rvs_complex_formation
   YBR069C_folding [cell envelope] -> r_1211_2_rvs_complex [cytoplasm]

3533. r_1218_1_fwd_complex_formation
   YBR069C_folding [cell envelope] -> r_1218_1_fwd_complex [cytoplasm]

3534. r_1218_1_rvs_complex_formation
   YBR069C_folding [cell envelope] -> r_1218_1_rvs_complex [cytoplasm]

3535. r_1219_2_fwd_complex_formation
   YBR069C_folding [cell envelope] -> r_1219_2_fwd_complex [cytoplasm]

3536. r_1219_2_rvs_complex_formation
   YBR069C_folding [cell envelope] -> r_1219_2_rvs_complex [cytoplasm]

3537. r_1223_2_fwd_complex_formation
   YBR069C_folding [cell envelope] -> r_1223_2_fwd_complex [cytoplasm]

3538. r_1223_2_rvs_complex_formation
   YBR069C_folding [cell envelope] -> r_1223_2_rvs_complex [cytoplasm]

3539. r_1224_2_fwd_complex_formation
   YBR069C_folding [cell envelope] -> r_1224_2_fwd_complex [cytoplasm]

3540. r_1224_2_rvs_complex_formation
   YBR069C_folding [cell envelope] -> r_1224_2_rvs_complex [cytoplasm]

3541. YBR070C Signal peptidase
   H2O [cytoplasm] + YBR070C_translocate_3 [cytoplasm] -> YBR070C [endoplasmic reticulum] + YBR070C_sp [endoplasmic reticulum]

3542. YBR070C_export sp to cytosol
   YBR070C_sp [endoplasmic reticulum] -> YBR070C_sp [cytoplasm]

3543. YBR070C_ERADM_sec_Sbh1p_Sss1p_Ssh1p_Cdc48p_Ubx2p_Ufd1p_Npl4p_complex
   8 Ubiquitin_for_Transfer [cytoplasm] + YBR070C_misf_G5 [endoplasmic reticulum] -> 8 Ubiquitin [cytoplasm] + YBR070C_misf_G6 [cytoplasm]

3544. YBR070C_COPII_common_ERGLA_Sec12p_Sar1p_Sec23p_Sec24p_Erv29p COPII formation
   YBR070C_COP_coated [endoplasmic reticulum] -> YBR070C_COP_coated [cytoplasm]

3545. YBR070C_COPII_common_ERGLA_Ypt1p_Uso1p_bug1p_Bet3p_Bet5p_Trs20p_Trs23p_Trs31p_Trs33p COPII fusion
   H2O [cytoplasm] + GTP [cytoplasm] + YBR070C_COP_coated [cytoplasm] -> H+ [cytoplasm] + phosphate [cytoplasm] + GDP [cytoplasm] + YBR070C [Golgi]

3546. YBR070C mature GLER COPI formation Arf1p Gea1p Gea2p Rer1p Erd2p Cop1p Sec26p Sec27p Sec21p Ret2p Sec28p Ret3p
   2 H2O [cytoplasm] + 2 GTP [cytoplasm] + YBR070C_mature [Golgi] -> 2 H+ [cytoplasm] + 2 phosphate [cytoplasm] + 2 GDP [cytoplasm] + YBR070C_mature_COPI_G1 [cytoplasm]

3547. YBR070C mature GLER COPI uncoating and fission Rer1p Ret2p Cop1p Sec27p Sec21p Bet1p
   YBR070C_mature_COPI_G1 [cytoplasm] -> YBR070C_mature [endoplasmic reticulum]

3548. YBR070C_mature_GLER3_final demand
   YBR070C_mature [endoplasmic reticulum] -> YBR070C_folding [endoplasmic reticulum membrane]

3549. r_4159_fwd_complex_formation
   YGL047W_folding [endoplasmic reticulum] + YBR070C_folding [endoplasmic reticulum membrane] -> r_4159_fwd_complex [cytoplasm]

3550. r_4159_rvs_complex_formation
   YGL047W_folding [endoplasmic reticulum] + YBR070C_folding [endoplasmic reticulum membrane] -> r_4159_rvs_complex [cytoplasm]

3551. r_4674_complex_formation
   YGL047W_folding [endoplasmic reticulum] + YBR070C_folding [endoplasmic reticulum membrane] -> r_4674_complex [cytoplasm]

3552. Importing YBR084W into m
   YBR084W_peptide [cytoplasm] -> YBR084W_peptide [mitochondrion]

3553. export YBR084W subunit from m
   YBR084W_subunit [mitochondrion] -> YBR084W_subunit [cytoplasm]

3554. Importing YBR085W into m
   YBR085W_peptide [cytoplasm] -> YBR085W_peptide [mitochondrion]

3555. export YBR085W subunit from m
   YBR085W_subunit [mitochondrion] -> YBR085W_subunit [cytoplasm]

3556. YBR092C Signal peptidase
   H2O [cytoplasm] + YBR092C_translocate_3 [cytoplasm] -> YBR092C [endoplasmic reticulum] + YBR092C_sp [endoplasmic reticulum]

3557. YBR092C_export sp to cytosol
   YBR092C_sp [endoplasmic reticulum] -> YBR092C_sp [cytoplasm]

3558. YBR092C_M9_Survaliancecplx formation of misfoled protein_Yos9p_Hrd1p_Hrd3p
   8 Ubiquitin_for_Transfer [cytoplasm] + YBR092C_M9_misf_G5 [endoplasmic reticulum] -> 8 Ubiquitin [cytoplasm] + YBR092C_M9_misf_G6 [cytoplasm]

3559. YBR092C M9 ERAD sec Dsk2p Rad23p Png1p Uba1p complex
   YBR092C_M9_misf_G6 [cytoplasm] -> 24 N-acetyl-alpha-D-glucosamine 1-phosphate [cytoplasm] + 84 D-mannose [endoplasmic reticulum] + YBR092C_misfolding [cytoplasm]

3560. YBR092C_M8_COPII_common_ERGLA_Sec12p_Sar1p_Sec23p_Sec24p_Erv29p COPII formation
   YBR092C_M8_COP_coated [endoplasmic reticulum] -> YBR092C_M8_COP_coated [cytoplasm]

3561. YBR092C_M8_COPII_common_ERGLA_Ypt1p_Uso1p_bug1p_Bet3p_Bet5p_Trs20p_Trs23p_Trs31p_Trs33p COPII fusion
   H2O [cytoplasm] + GTP [cytoplasm] + YBR092C_M8_COP_coated [cytoplasm] -> H+ [cytoplasm] + phosphate [cytoplasm] + GDP [cytoplasm] + YBR092C_M8 [Golgi]

3562. YBR092C M8 GNG G4 mature GLER COPI formation Arf1p Gea1p Gea2p Rer1p Erd2p Cop1p Sec26p Sec27p Sec21p Ret2p Sec28p Ret3p
   2 H2O [cytoplasm] + 2 GTP [cytoplasm] + YBR092C_M8_GNG_G4_mature [Golgi] -> 2 H+ [cytoplasm] + 2 phosphate [cytoplasm] + 2 GDP [cytoplasm] + YBR092C_M8_GNG_G4_mature_COPI_G1 [cytoplasm]

3563. YBR092C M8 GNG G4 mature GLER COPI uncoating and fission Rer1p Ret2p Cop1p Sec27p Sec21p Bet1p
   YBR092C_M8_GNG_G4_mature_COPI_G1 [cytoplasm] -> YBR092C_mature [endoplasmic reticulum]

3564. YBR093C Signal peptidase
   H2O [cytoplasm] + YBR093C_translocate_3 [cytoplasm] -> YBR093C [endoplasmic reticulum] + YBR093C_sp [endoplasmic reticulum]

3565. YBR093C_export sp to cytosol
   YBR093C_sp [endoplasmic reticulum] -> YBR093C_sp [cytoplasm]

3566. YBR093C_M9_Survaliancecplx formation of misfoled protein_Yos9p_Hrd1p_Hrd3p
   8 Ubiquitin_for_Transfer [cytoplasm] + YBR093C_M9_misf_G5 [endoplasmic reticulum] -> 8 Ubiquitin [cytoplasm] + YBR093C_M9_misf_G6 [cytoplasm]

3567. YBR093C M9 ERAD sec Dsk2p Rad23p Png1p Uba1p complex
   YBR093C_M9_misf_G6 [cytoplasm] -> 24 N-acetyl-alpha-D-glucosamine 1-phosphate [cytoplasm] + 84 D-mannose [endoplasmic reticulum] + YBR093C_misfolding [cytoplasm]

3568. YBR093C_M8_COPII_common_ERGLA_Sec12p_Sar1p_Sec23p_Sec24p_Erv29p COPII formation
   YBR093C_M8_COP_coated [endoplasmic reticulum] -> YBR093C_M8_COP_coated [cytoplasm]

3569. YBR093C_M8_COPII_common_ERGLA_Ypt1p_Uso1p_bug1p_Bet3p_Bet5p_Trs20p_Trs23p_Trs31p_Trs33p COPII fusion
   H2O [cytoplasm] + GTP [cytoplasm] + YBR093C_M8_COP_coated [cytoplasm] -> H+ [cytoplasm] + phosphate [cytoplasm] + GDP [cytoplasm] + YBR093C_M8 [Golgi]

3570. YBR093C M8 GNG G4 mature HDSVI Arf1p Pep12p Swa2p Chc1p Clc1p Apl4p Apl2p Apm1p Aps1p
   H2O [cytoplasm] + GTP [cytoplasm] + YBR093C_M8_GNG_G4_mature [Golgi] -> H+ [cytoplasm] + phosphate [cytoplasm] + GDP [cytoplasm] + YBR093C_M8_GNG_G4_mature [cell envelope]

3571. YBR093C M8 GNG G4 mature HDSVII Vps1p Chc1p Clc1p
   H2O [cytoplasm] + GTP [cytoplasm] + YBR093C_M8_GNG_G4_mature [cell envelope] -> H+ [cytoplasm] + phosphate [cytoplasm] + GDP [cytoplasm] + YBR093C_folding [extracellular]

3572. r_0116_1_complex_formation
   YBR093C_folding [extracellular] -> r_0116_1_complex [cytoplasm]

3573. YBR097W_Post_translation_PSTA_sec_BIP_NEFS_complex
   36 H2O [cytoplasm] + 36 ATP [cytoplasm] + YBR097W_translocate_3 [cytoplasm] -> 36 H+ [cytoplasm] + 36 phosphate [cytoplasm] + 36 ADP [cytoplasm] + YBR097W [endoplasmic reticulum]

3574. YBR097W_Survaliancecplx formation of misfoled protein_Yos9p_Hrd1p_Hrd3p
   8 Ubiquitin_for_Transfer [cytoplasm] + YBR097W_misf_G5 [endoplasmic reticulum] -> 8 Ubiquitin [cytoplasm] + YBR097W_misf_G6 [cytoplasm]

3575. YBR097W_COPII_common_ERGLA_Sec12p_Sar1p_Sec23p_Sec24p_Erv29p COPII formation
   YBR097W_COP_coated [endoplasmic reticulum] -> YBR097W_COP_coated [cytoplasm]

3576. YBR097W_COPII_common_ERGLA_Ypt1p_Uso1p_bug1p_Bet3p_Bet5p_Trs20p_Trs23p_Trs31p_Trs33p COPII fusion
   H2O [cytoplasm] + GTP [cytoplasm] + YBR097W_COP_coated [cytoplasm] -> H+ [cytoplasm] + phosphate [cytoplasm] + GDP [cytoplasm] + YBR097W [Golgi]

3577. YBR110W Signal peptidase
   H2O [cytoplasm] + YBR110W_translocate_3 [cytoplasm] -> YBR110W [endoplasmic reticulum] + YBR110W_sp [endoplasmic reticulum]

3578. YBR110W_export sp to cytosol
   YBR110W_sp [endoplasmic reticulum] -> YBR110W_sp [cytoplasm]

3579. YBR110W M9 ERADM sec Sbh1p Sss1p Ssh1p Cdc48p Ubx2p Ufd1p Npl4p complex
   8 Ubiquitin_for_Transfer [cytoplasm] + YBR110W_M9_misf_G5 [endoplasmic reticulum] -> 8 Ubiquitin [cytoplasm] + YBR110W_M9_misf_G6 [cytoplasm]

3580. YBR110W M9 ERAD sec Dsk2p Rad23p Png1p Uba1p complex
   YBR110W_M9_misf_G6 [cytoplasm] -> 6 N-acetyl-alpha-D-glucosamine 1-phosphate [cytoplasm] + 21 D-mannose [endoplasmic reticulum] + YBR110W_misfolding [cytoplasm]

3581. YBR110W_M8_COPII_common_ERGLA_Sec12p_Sar1p_Sec23p_Sec24p_Erv29p COPII formation
   YBR110W_M8_COP_coated [endoplasmic reticulum] -> YBR110W_M8_COP_coated [cytoplasm]

3582. YBR110W_M8_COPII_common_ERGLA_Ypt1p_Uso1p_bug1p_Bet3p_Bet5p_Trs20p_Trs23p_Trs31p_Trs33p COPII fusion
   H2O [cytoplasm] + GTP [cytoplasm] + YBR110W_M8_COP_coated [cytoplasm] -> H+ [cytoplasm] + phosphate [cytoplasm] + GDP [cytoplasm] + YBR110W_M8 [Golgi]

3583. YBR110W M8 GNG G4 mature GLER COPI formation Arf1p Gea1p Gea2p Rer1p Erd2p Cop1p Sec26p Sec27p Sec21p Ret2p Sec28p Ret3p
   2 H2O [cytoplasm] + 2 GTP [cytoplasm] + YBR110W_M8_GNG_G4_mature [Golgi] -> 2 H+ [cytoplasm] + 2 phosphate [cytoplasm] + 2 GDP [cytoplasm] + YBR110W_M8_GNG_G4_mature_COPI_G1 [cytoplasm]

3584. YBR110W M8 GNG G4 mature GLER COPI uncoating and fission Rer1p Ret2p Cop1p Sec27p Sec21p Bet1p
   YBR110W_M8_GNG_G4_mature_COPI_G1 [cytoplasm] -> YBR110W_mature [endoplasmic reticulum]

3585. YBR110W_M8_GNG_G4_mature_GLER3_final demand
   YBR110W_mature [endoplasmic reticulum] -> YBR110W_folding [endoplasmic reticulum membrane]

3586. r_0228_complex_formation
   YBR110W_folding [endoplasmic reticulum membrane] -> r_0228_complex [cytoplasm]

3587. r_4675_complex_formation
   YBR110W_folding [endoplasmic reticulum membrane] -> r_4675_complex [cytoplasm]

3588. Importing YBR111C into n
   YBR111C_peptide [cytoplasm] -> YBR111C_peptide [nucleus]

3589. export YBR111C subunit from n
   YBR111C_subunit [nucleus] -> YBR111C_subunit [cytoplasm]

3590. Importing YBR117C into n
   YBR117C_peptide [cytoplasm] -> YBR117C_peptide [nucleus]

3591. export YBR117C subunit from n
   YBR117C_subunit [nucleus] -> YBR117C_subunit [cytoplasm]

3592. YBR127C_Post_translation_PSTA_sec_BIP_NEFS_complex
   13 H2O [cytoplasm] + 13 ATP [cytoplasm] + YBR127C_translocate_3 [cytoplasm] -> 13 H+ [cytoplasm] + 13 phosphate [cytoplasm] + 13 ADP [cytoplasm] + YBR127C [endoplasmic reticulum]

3593. YBR127C_Survaliancecplx formation of misfoled protein_Yos9p_Hrd1p_Hrd3p
   8 Ubiquitin_for_Transfer [cytoplasm] + YBR127C_misf_G5 [endoplasmic reticulum] -> 8 Ubiquitin [cytoplasm] + YBR127C_misf_G6 [cytoplasm]

3594. YBR127C_COPII_common_ERGLA_Sec12p_Sar1p_Sec23p_Sec24p_Erv29p COPII formation
   YBR127C_COP_coated [endoplasmic reticulum] -> YBR127C_COP_coated [cytoplasm]

3595. YBR127C_COPII_common_ERGLA_Ypt1p_Uso1p_bug1p_Bet3p_Bet5p_Trs20p_Trs23p_Trs31p_Trs33p COPII fusion
   H2O [cytoplasm] + GTP [cytoplasm] + YBR127C_COP_coated [cytoplasm] -> H+ [cytoplasm] + phosphate [cytoplasm] + GDP [cytoplasm] + YBR127C [Golgi]

3596. YBR127C mature CPYI Gga1p Gga2p Arf1p Apl4p Apl2p Apm1p Aps1p Chc1p Clc1p Pep12p Vps45p Vps5p Swa2p
   4 H2O [cytoplasm] + 4 GTP [cytoplasm] + YBR127C_mature [Golgi] -> 4 H+ [cytoplasm] + 4 phosphate [cytoplasm] + 4 GDP [cytoplasm] + YBR127C_mature_CPY_G1 [vacuole]

3597. YBR127C mature CPYII Vps4p Vps27p Apl6p Aps3p Apm3p Apl5p Vam3p
   H2O [cytoplasm] + ATP [cytoplasm] + YBR127C_mature_CPY_G1 [vacuole] -> H+ [cytoplasm] + phosphate [cytoplasm] + ADP [cytoplasm] + YBR127C_folding [vacuole]

3598. YBR132C_Post_translation_PSTA_sec_BIP_NEFS_complex
   15 H2O [cytoplasm] + 15 ATP [cytoplasm] + YBR132C_translocate_3 [cytoplasm] -> 15 H+ [cytoplasm] + 15 phosphate [cytoplasm] + 15 ADP [cytoplasm] + YBR132C [endoplasmic reticulum]

3599. YBR132C_Survaliancecplx formation of misfoled protein_Yos9p_Hrd1p_Hrd3p
   8 Ubiquitin_for_Transfer [cytoplasm] + YBR132C_misf_G5 [endoplasmic reticulum] -> 8 Ubiquitin [cytoplasm] + YBR132C_misf_G6 [cytoplasm]

3600. YBR132C_COPII_common_ERGLA_Sec12p_Sar1p_Sec23p_Sec24p_Erv29p COPII formation
   YBR132C_COP_coated [endoplasmic reticulum] -> YBR132C_COP_coated [cytoplasm]

3601. YBR132C_COPII_common_ERGLA_Ypt1p_Uso1p_bug1p_Bet3p_Bet5p_Trs20p_Trs23p_Trs31p_Trs33p COPII fusion
   H2O [cytoplasm] + GTP [cytoplasm] + YBR132C_COP_coated [cytoplasm] -> H+ [cytoplasm] + phosphate [cytoplasm] + GDP [cytoplasm] + YBR132C [Golgi]

3602. YBR132C mature LDSV Arf1p Sec3p Sec5p Sec6p Sec8p Sec10p Sec15p Exo70p Exo84p Sec4p Chc1p Clc1p
   H2O [cytoplasm] + GTP [cytoplasm] + YBR132C_mature [Golgi] -> H+ [cytoplasm] + phosphate [cytoplasm] + GDP [cytoplasm] + YBR132C_folding [cell envelope]

3603. r_1191_fwd_complex_formation
   YBR132C_folding [cell envelope] -> r_1191_fwd_complex [cytoplasm]

3604. r_1191_rvs_complex_formation
   YBR132C_folding [cell envelope] -> r_1191_rvs_complex [cytoplasm]

3605. r_1260_1_fwd_complex_formation
   YBR132C_folding [cell envelope] -> r_1260_1_fwd_complex [cytoplasm]

3606. r_1260_1_rvs_complex_formation
   YBR132C_folding [cell envelope] -> r_1260_1_rvs_complex [cytoplasm]

3607. Importing YBR145W into n
   YBR145W_peptide [cytoplasm] -> YBR145W_peptide [nucleus]

3608. export YBR145W subunit from n
   YBR145W_subunit [nucleus] -> YBR145W_subunit [cytoplasm]

3609. Importing YBR147W into m
   YBR147W_peptide [cytoplasm] -> YBR147W_peptide [mitochondrion]

3610. export YBR147W subunit from m
   YBR147W_subunit [mitochondrion] -> YBR147W_subunit [cytoplasm]

3611. YBR159W Signal peptidase
   H2O [cytoplasm] + YBR159W_translocate_3 [cytoplasm] -> YBR159W [endoplasmic reticulum] + YBR159W_sp [endoplasmic reticulum]

3612. YBR159W_export sp to cytosol
   YBR159W_sp [endoplasmic reticulum] -> YBR159W_sp [cytoplasm]

3613. YBR159W_ERADM_sec_Sbh1p_Sss1p_Ssh1p_Cdc48p_Ubx2p_Ufd1p_Npl4p_complex
   8 Ubiquitin_for_Transfer [cytoplasm] + YBR159W_misf_G5 [endoplasmic reticulum] -> 8 Ubiquitin [cytoplasm] + YBR159W_misf_G6 [cytoplasm]

3614. YBR159W_COPII_common_ERGLA_Sec12p_Sar1p_Sec23p_Sec24p_Erv29p COPII formation
   YBR159W_COP_coated [endoplasmic reticulum] -> YBR159W_COP_coated [cytoplasm]

3615. YBR159W_COPII_common_ERGLA_Ypt1p_Uso1p_bug1p_Bet3p_Bet5p_Trs20p_Trs23p_Trs31p_Trs33p COPII fusion
   H2O [cytoplasm] + GTP [cytoplasm] + YBR159W_COP_coated [cytoplasm] -> H+ [cytoplasm] + phosphate [cytoplasm] + GDP [cytoplasm] + YBR159W [Golgi]

3616. YBR159W mature GLER COPI formation Arf1p Gea1p Gea2p Rer1p Erd2p Cop1p Sec26p Sec27p Sec21p Ret2p Sec28p Ret3p
   2 H2O [cytoplasm] + 2 GTP [cytoplasm] + YBR159W_mature [Golgi] -> 2 H+ [cytoplasm] + 2 phosphate [cytoplasm] + 2 GDP [cytoplasm] + YBR159W_mature_COPI_G1 [cytoplasm]

3617. YBR159W mature GLER COPI uncoating and fission Rer1p Ret2p Cop1p Sec27p Sec21p Bet1p
   YBR159W_mature_COPI_G1 [cytoplasm] -> YBR159W_mature [endoplasmic reticulum]

3618. YBR159W_mature_GLER3_final demand
   YBR159W_mature [endoplasmic reticulum] -> YBR159W_folding [endoplasmic reticulum membrane]

3619. r_2161_complex_formation
   YBR159W_folding [endoplasmic reticulum membrane] -> r_2161_complex [cytoplasm]

3620. r_2162_complex_formation
   YBR159W_folding [endoplasmic reticulum membrane] -> r_2162_complex [cytoplasm]

3621. r_2163_complex_formation
   YBR159W_folding [endoplasmic reticulum membrane] -> r_2163_complex [cytoplasm]

3622. r_2164_complex_formation
   YBR159W_folding [endoplasmic reticulum membrane] -> r_2164_complex [cytoplasm]

3623. r_2165_complex_formation
   YBR159W_folding [endoplasmic reticulum membrane] -> r_2165_complex [cytoplasm]

3624. r_2166_complex_formation
   YBR159W_folding [endoplasmic reticulum membrane] -> r_2166_complex [cytoplasm]

3625. r_2167_complex_formation
   YBR159W_folding [endoplasmic reticulum membrane] -> r_2167_complex [cytoplasm]

3626. YBR161W Signal peptidase
   H2O [cytoplasm] + YBR161W_translocate_3 [cytoplasm] -> YBR161W [endoplasmic reticulum] + YBR161W_sp [endoplasmic reticulum]

3627. YBR161W_export sp to cytosol
   YBR161W_sp [endoplasmic reticulum] -> YBR161W_sp [cytoplasm]

3628. YBR161W_Survaliancecplx formation of misfoled protein_Yos9p_Hrd1p_Hrd3p
   8 Ubiquitin_for_Transfer [cytoplasm] + YBR161W_misf_G5 [endoplasmic reticulum] -> 8 Ubiquitin [cytoplasm] + YBR161W_misf_G6 [cytoplasm]

3629. YBR161W_COPII_common_ERGLA_Sec12p_Sar1p_Sec23p_Sec24p_Erv29p COPII formation
   YBR161W_COP_coated [endoplasmic reticulum] -> YBR161W_COP_coated [cytoplasm]

3630. YBR161W_COPII_common_ERGLA_Ypt1p_Uso1p_bug1p_Bet3p_Bet5p_Trs20p_Trs23p_Trs31p_Trs33p COPII fusion
   H2O [cytoplasm] + GTP [cytoplasm] + YBR161W_COP_coated [cytoplasm] -> H+ [cytoplasm] + phosphate [cytoplasm] + GDP [cytoplasm] + YBR161W [Golgi]

3631. YBR161W_mature_Direct vacuol transit pathway_Apl6p_Aps3p_Apm3p_Apl5p_Vam3p_Clc1p_Chc1p_Arf1p_Swa2p_Vps1p
   4 H2O [cytoplasm] + 4 GTP [cytoplasm] + YBR161W_mature [Golgi] -> 4 H+ [cytoplasm] + 4 phosphate [cytoplasm] + 4 GDP [cytoplasm] + YBR161W_folding [vacuolar membrane]

3632. Importing YBR176W into m
   YBR176W_peptide [cytoplasm] -> YBR176W_peptide [mitochondrion]

3633. export YBR176W subunit from m
   YBR176W_subunit [mitochondrion] -> YBR176W_subunit [cytoplasm]

3634. Importing YBR180W into p
   YBR180W_peptide [cytoplasm] -> YBR180W_peptide [peroxisome]

3635. export YBR180W subunit from p
   YBR180W_subunit [peroxisome] -> YBR180W_subunit [cytoplasm]

3636. YBR183W_Post_translation_PSTA_sec_BIP_NEFS_complex
   8 H2O [cytoplasm] + 8 ATP [cytoplasm] + YBR183W_translocate_3 [cytoplasm] -> 8 H+ [cytoplasm] + 8 phosphate [cytoplasm] + 8 ADP [cytoplasm] + YBR183W [endoplasmic reticulum]

3637. YBR183W_ERADM_sec_Sbh1p_Sss1p_Ssh1p_Cdc48p_Ubx2p_Ufd1p_Npl4p_complex
   8 Ubiquitin_for_Transfer [cytoplasm] + YBR183W_misf_G5 [endoplasmic reticulum] -> 8 Ubiquitin [cytoplasm] + YBR183W_misf_G6 [cytoplasm]

3638. YBR183W_COPII_common_ERGLA_Sec12p_Sar1p_Sec23p_Sec24p_Erv29p COPII formation
   YBR183W_COP_coated [endoplasmic reticulum] -> YBR183W_COP_coated [cytoplasm]

3639. YBR183W_COPII_common_ERGLA_Ypt1p_Uso1p_bug1p_Bet3p_Bet5p_Trs20p_Trs23p_Trs31p_Trs33p COPII fusion
   H2O [cytoplasm] + GTP [cytoplasm] + YBR183W_COP_coated [cytoplasm] -> H+ [cytoplasm] + phosphate [cytoplasm] + GDP [cytoplasm] + YBR183W [Golgi]

3640. YBR183W mature GLER COPI formation Arf1p Gea1p Gea2p Rer1p Erd2p Cop1p Sec26p Sec27p Sec21p Ret2p Sec28p Ret3p
   2 H2O [cytoplasm] + 2 GTP [cytoplasm] + YBR183W_mature [Golgi] -> 2 H+ [cytoplasm] + 2 phosphate [cytoplasm] + 2 GDP [cytoplasm] + YBR183W_mature_COPI_G1 [cytoplasm]

3641. YBR183W mature GLER COPI uncoating and fission Rer1p Ret2p Cop1p Sec27p Sec21p Bet1p
   YBR183W_mature_COPI_G1 [cytoplasm] -> YBR183W_mature [endoplasmic reticulum]

3642. YBR183W_mature_GLER3_final demand
   YBR183W_mature [endoplasmic reticulum] -> YBR183W_folding [endoplasmic reticulum membrane]

3643. r_0919_complex_formation
   YBR183W_folding [endoplasmic reticulum membrane] -> r_0919_complex [cytoplasm]

3644. Importing YBR192W into m
   YBR192W_peptide [cytoplasm] -> YBR192W_peptide [mitochondrion]

3645. export YBR192W subunit from m
   YBR192W_subunit [mitochondrion] -> YBR192W_subunit [cytoplasm]

3646. YBR199W Signal peptidase
   H2O [cytoplasm] + YBR199W_translocate_3 [cytoplasm] -> YBR199W [endoplasmic reticulum] + YBR199W_sp [endoplasmic reticulum]

3647. YBR199W_export sp to cytosol
   YBR199W_sp [endoplasmic reticulum] -> YBR199W_sp [cytoplasm]

3648. YBR199W_Survaliancecplx formation of misfoled protein_Yos9p_Hrd1p_Hrd3p
   8 Ubiquitin_for_Transfer [cytoplasm] + YBR199W_misf_G5 [endoplasmic reticulum] -> 8 Ubiquitin [cytoplasm] + YBR199W_misf_G6 [cytoplasm]

3649. YBR199W_COPII_common_ERGLA_Sec12p_Sar1p_Sec23p_Sec24p_Erv29p COPII formation
   YBR199W_COP_coated [endoplasmic reticulum] -> YBR199W_COP_coated [cytoplasm]

3650. YBR199W_COPII_common_ERGLA_Ypt1p_Uso1p_bug1p_Bet3p_Bet5p_Trs20p_Trs23p_Trs31p_Trs33p COPII fusion
   H2O [cytoplasm] + GTP [cytoplasm] + YBR199W_COP_coated [cytoplasm] -> H+ [cytoplasm] + phosphate [cytoplasm] + GDP [cytoplasm] + YBR199W [Golgi]

3651. YBR199W mature CPYI Gga1p Gga2p Arf1p Apl4p Apl2p Apm1p Aps1p Chc1p Clc1p Pep12p Vps45p Vps5p Swa2p
   4 H2O [cytoplasm] + 4 GTP [cytoplasm] + YBR199W_mature [Golgi] -> 4 H+ [cytoplasm] + 4 phosphate [cytoplasm] + 4 GDP [cytoplasm] + YBR199W_mature_CPY_G1 [vacuole]

3652. YBR199W mature CPYII Vps4p Vps27p Apl6p Aps3p Apm3p Apl5p Vam3p
   H2O [cytoplasm] + ATP [cytoplasm] + YBR199W_mature_CPY_G1 [vacuole] -> H+ [cytoplasm] + phosphate [cytoplasm] + ADP [cytoplasm] + YBR199W_folding [vacuole]

3653. r_0192_1_complex_formation
   YBR199W_folding [vacuole] -> r_0192_1_complex [cytoplasm]

3654. Importing YBR204C into lp
   YBR204C_peptide [cytoplasm] -> YBR204C_peptide [lipid particle]

3655. export YBR204C subunit from lp
   YBR204C_subunit [lipid particle] -> YBR204C_subunit [cytoplasm]

3656. Importing YBR221C into m
   YBR221C_peptide [cytoplasm] -> YBR221C_peptide [mitochondrion]

3657. export YBR221C subunit from m
   YBR221C_subunit [mitochondrion] -> YBR221C_subunit [cytoplasm]

3658. YBR229C Signal peptidase
   H2O [cytoplasm] + YBR229C_translocate_3 [cytoplasm] -> YBR229C [endoplasmic reticulum] + YBR229C_sp [endoplasmic reticulum]

3659. YBR229C_export sp to cytosol
   YBR229C_sp [endoplasmic reticulum] -> YBR229C_sp [cytoplasm]

3660. YBR229C_M9_Survaliancecplx formation of misfoled protein_Yos9p_Hrd1p_Hrd3p
   8 Ubiquitin_for_Transfer [cytoplasm] + YBR229C_M9_misf_G5 [endoplasmic reticulum] -> 8 Ubiquitin [cytoplasm] + YBR229C_M9_misf_G6 [cytoplasm]

3661. YBR229C M9 ERAD sec Dsk2p Rad23p Png1p Uba1p complex
   YBR229C_M9_misf_G6 [cytoplasm] -> 22 N-acetyl-alpha-D-glucosamine 1-phosphate [cytoplasm] + 77 D-mannose [endoplasmic reticulum] + YBR229C_misfolding [cytoplasm]

3662. YBR229C_M8_COPII_common_ERGLA_Sec12p_Sar1p_Sec23p_Sec24p_Erv29p COPII formation
   YBR229C_M8_COP_coated [endoplasmic reticulum] -> YBR229C_M8_COP_coated [cytoplasm]

3663. YBR229C_M8_COPII_common_ERGLA_Ypt1p_Uso1p_bug1p_Bet3p_Bet5p_Trs20p_Trs23p_Trs31p_Trs33p COPII fusion
   H2O [cytoplasm] + GTP [cytoplasm] + YBR229C_M8_COP_coated [cytoplasm] -> H+ [cytoplasm] + phosphate [cytoplasm] + GDP [cytoplasm] + YBR229C_M8 [Golgi]

3664. YBR229C M8 GNG G4 mature GLER COPI formation Arf1p Gea1p Gea2p Rer1p Erd2p Cop1p Sec26p Sec27p Sec21p Ret2p Sec28p Ret3p
   2 H2O [cytoplasm] + 2 GTP [cytoplasm] + YBR229C_M8_GNG_G4_mature [Golgi] -> 2 H+ [cytoplasm] + 2 phosphate [cytoplasm] + 2 GDP [cytoplasm] + YBR229C_M8_GNG_G4_mature_COPI_G1 [cytoplasm]

3665. YBR229C M8 GNG G4 mature GLER COPI uncoating and fission Rer1p Ret2p Cop1p Sec27p Sec21p Bet1p
   YBR229C_M8_GNG_G4_mature_COPI_G1 [cytoplasm] -> YBR229C_mature [endoplasmic reticulum]

3666. YBR235W_Post_translation_PSTA_sec_BIP_NEFS_complex
   28 H2O [cytoplasm] + 28 ATP [cytoplasm] + YBR235W_translocate_3 [cytoplasm] -> 28 H+ [cytoplasm] + 28 phosphate [cytoplasm] + 28 ADP [cytoplasm] + YBR235W [endoplasmic reticulum]

3667. YBR235W_Survaliancecplx formation of misfoled protein_Yos9p_Hrd1p_Hrd3p
   8 Ubiquitin_for_Transfer [cytoplasm] + YBR235W_misf_G5 [endoplasmic reticulum] -> 8 Ubiquitin [cytoplasm] + YBR235W_misf_G6 [cytoplasm]

3668. YBR235W_COPII_common_ERGLA_Sec12p_Sar1p_Sec23p_Sec24p_Erv29p COPII formation
   YBR235W_COP_coated [endoplasmic reticulum] -> YBR235W_COP_coated [cytoplasm]

3669. YBR235W_COPII_common_ERGLA_Ypt1p_Uso1p_bug1p_Bet3p_Bet5p_Trs20p_Trs23p_Trs31p_Trs33p COPII fusion
   H2O [cytoplasm] + GTP [cytoplasm] + YBR235W_COP_coated [cytoplasm] -> H+ [cytoplasm] + phosphate [cytoplasm] + GDP [cytoplasm] + YBR235W [Golgi]

3670. YBR235W mature CPYI Gga1p Gga2p Arf1p Apl4p Apl2p Apm1p Aps1p Chc1p Clc1p Pep12p Vps45p Vps5p Swa2p
   4 H2O [cytoplasm] + 4 GTP [cytoplasm] + YBR235W_mature [Golgi] -> 4 H+ [cytoplasm] + 4 phosphate [cytoplasm] + 4 GDP [cytoplasm] + YBR235W_mature_CPY_G1 [vacuole]